One subsystem of Escherichia_coli_K12_SEED_model (Dordt-Statistics-Research/Bacterial-Code), a genome-scale metabolic model of Escherichia coli K-12: 268 reactions and 7 genes (part 1 of 2).
The model file names no subsystems; reactions are grouped by the subsystem or pathway that their identifiers have in BiGG, VMH, KEGG or MetaCyc, so a group may be only a fragment of its pathway.

1. Propane 1 2 diol transport via diffusion extracellular to periplasm
   (R)-1,2-Propanediol [extracellular space] <-> (R)-1,2-Propanediol [periplasm]
   Genes: fig|83333.1.peg.236 or fig|83333.1.peg.914 or fig|83333.1.peg.1367 or fig|83333.1.peg.2190

2. S Propane 1 2 diol transport via diffusion extracellular to periplasm
   1,2-Propanediol [extracellular space] <-> 1,2-Propanediol [periplasm]
   Genes: fig|83333.1.peg.236 or fig|83333.1.peg.914 or fig|83333.1.peg.1367 or fig|83333.1.peg.2190

3. 23cAMP transport via diffusion extracellular to periplasm
   2',3'-Cyclic AMP [extracellular space] <-> 2',3'-Cyclic AMP [periplasm]
   Genes: fig|83333.1.peg.236 or fig|83333.1.peg.914 or fig|83333.1.peg.1367 or fig|83333.1.peg.2190

4. 23cCMP transport via diffusion extracellular to periplasm
   2',3'-Cyclic CMP [extracellular space] <-> 2',3'-Cyclic CMP [periplasm]
   Genes: fig|83333.1.peg.236 or fig|83333.1.peg.914 or fig|83333.1.peg.1367 or fig|83333.1.peg.2190

5. 23cGMP transport via diffusion extracellular to periplasm
   2',3'-Cyclic GMP [extracellular space] <-> 2',3'-Cyclic GMP [periplasm]
   Genes: fig|83333.1.peg.236 or fig|83333.1.peg.914 or fig|83333.1.peg.1367 or fig|83333.1.peg.2190

6. 23cUMP transport via diffusion extracellular to periplasm
   2',3'-Cyclic UMP [extracellular space] <-> 2',3'-Cyclic UMP [periplasm]
   Genes: fig|83333.1.peg.236 or fig|83333.1.peg.914 or fig|83333.1.peg.1367 or fig|83333.1.peg.2190

7. 2 3 diaminopropionate transport via diffusion
   2,3-Diaminopropionate [extracellular space] <-> 2,3-Diaminopropionate [periplasm]
   Genes: fig|83333.1.peg.236 or fig|83333.1.peg.914 or fig|83333.1.peg.1367 or fig|83333.1.peg.2190

8. meso 2 6 Diaminoheptanedioate transport via diffusion extracellular to periplasm
   meso-2,6-Diaminopimelate [extracellular space] <-> meso-2,6-Diaminopimelate [periplasm]
   Genes: fig|83333.1.peg.236 or fig|83333.1.peg.914 or fig|83333.1.peg.1367 or fig|83333.1.peg.2190

9. dihydroxyphenylacetaldehyde transport via diffusion extracellular to periplasm
   Protocatechuatealdehyde [extracellular space] <-> Protocatechuatealdehyde [periplasm]
   Genes: fig|83333.1.peg.236 or fig|83333.1.peg.914 or fig|83333.1.peg.1367 or fig|83333.1.peg.2190

10. 3AMP transport via diffusion extracellular to periplasm
   3'-AMP [extracellular space] <-> 3'-AMP [periplasm]
   Genes: fig|83333.1.peg.236 or fig|83333.1.peg.914 or fig|83333.1.peg.1367 or fig|83333.1.peg.2190

11. 3CMP transport via diffusion extracellular to periplasm
   3'-CMP [extracellular space] <-> 3'-CMP [periplasm]
   Genes: fig|83333.1.peg.236 or fig|83333.1.peg.914 or fig|83333.1.peg.1367 or fig|83333.1.peg.2190

12. 3GMP transport via diffusion extracellular to periplasm
   Gp [extracellular space] <-> Gp [periplasm]
   Genes: fig|83333.1.peg.914 or fig|83333.1.peg.1367 or fig|83333.1.peg.2190 or fig|83333.1.peg.236

13. CustomReaction
   Hydracrylic acid [extracellular space] <-> Hydracrylic acid [periplasm]
   Genes: fig|83333.1.peg.1367 or fig|83333.1.peg.914 or fig|83333.1.peg.2190 or fig|83333.1.peg.236

14. LalaDgluMdap tripeptide transport via diffusion extracellular to periplasm
   L-alanine-D-glutamate-meso-2,6-diaminoheptanedioate [extracellular space] <-> L-alanine-D-glutamate-meso-2,6-diaminoheptanedioate [periplasm]
   Genes: fig|83333.1.peg.236 or fig|83333.1.peg.914 or fig|83333.1.peg.1367 or fig|83333.1.peg.2190

15. 3UMP transport via diffusion extracellular to periplasm
   3'-UMP [extracellular space] <-> 3'-UMP [periplasm]
   Genes: fig|83333.1.peg.236 or fig|83333.1.peg.914 or fig|83333.1.peg.1367 or fig|83333.1.peg.2190

16. 4 hydroxyphenylacetaldehyde transport via diffusion extracellular to periplasm
   4-Hydroxyphenylacetaldehyde [extracellular space] <-> 4-Hydroxyphenylacetaldehyde [periplasm]
   Genes: fig|83333.1.peg.236 or fig|83333.1.peg.914 or fig|83333.1.peg.1367 or fig|83333.1.peg.2190

17. LalaDgluMdapDala pentapeptide transport via diffusion extracellular to periplasm
   L-alanine-D-glutamate-meso-2,6-diaminoheptanedioate-D-alanine [extracellular space] <-> L-alanine-D-glutamate-meso-2,6-diaminoheptanedioate-D-alanine [periplasm]
   Genes: fig|83333.1.peg.236 or fig|83333.1.peg.914 or fig|83333.1.peg.1367 or fig|83333.1.peg.2190

18. 5 Dehydro D gluconate transport via diffusion extracellular to periplasm
   5-Dehydrogluconate [extracellular space] <-> 5-Dehydrogluconate [periplasm]
   Genes: fig|83333.1.peg.236 or fig|83333.1.peg.914 or fig|83333.1.peg.2190 or fig|83333.1.peg.1367

19. CustomReaction
   5-Methylthio-D-ribose [extracellular space] <-> 5-Methylthio-D-ribose [periplasm]
   Genes: fig|83333.1.peg.1367 or fig|83333.1.peg.914 or fig|83333.1.peg.2190 or fig|83333.1.peg.236

20. 4 aminobutyrate transport via diffusion extracellular to periplasm
   GABA [extracellular space] <-> GABA [periplasm]
   Genes: fig|83333.1.peg.236 or fig|83333.1.peg.914 or fig|83333.1.peg.1367 or fig|83333.1.peg.2190

21. acetoacetate transport via diffusion extracellular to periplasm
   Acetoacetate [extracellular space] <-> Acetoacetate [periplasm]
   Genes: fig|83333.1.peg.236 or fig|83333.1.peg.914 or fig|83333.1.peg.1367 or fig|83333.1.peg.2190

22. acetaldehyde transport via diffusion extracellular to periplasm
   Acetaldehyde [extracellular space] <-> Acetaldehyde [periplasm]
   Genes: fig|83333.1.peg.236 or fig|83333.1.peg.914 or fig|83333.1.peg.1367 or fig|83333.1.peg.2190

23. N acetyl D galactosamine 1 phosphate transport via diffusion extracellular to periplasm
   N-Acetyl-D-galactosamine 1-phosphate [extracellular space] <-> N-Acetyl-D-galactosamine 1-phosphate [periplasm]
   Genes: fig|83333.1.peg.236 or fig|83333.1.peg.914 or fig|83333.1.peg.1367 or fig|83333.1.peg.2190

24. N acetyl D galactosamine transport via diffusion extracellular to periplasm
   N-Acetyl-D-chondrosamine [extracellular space] <-> N-Acetyl-D-chondrosamine [periplasm]
   Genes: fig|83333.1.peg.236 or fig|83333.1.peg.914 or fig|83333.1.peg.1367 or fig|83333.1.peg.2190

25. N acetyl D glucosamine 1 phosphate transport via diffusion extracellular to periplasm
   N-Acetyl-D-glucosamine1-phosphate [extracellular space] <-> N-Acetyl-D-glucosamine1-phosphate [periplasm]
   Genes: fig|83333.1.peg.236 or fig|83333.1.peg.914 or fig|83333.1.peg.1367 or fig|83333.1.peg.2190

26. N Acetyl D glucosamine transport via diffusion extracellular to periplasm
   N-Acetyl-D-glucosamine [extracellular space] <-> N-Acetyl-D-glucosamine [periplasm]
   Genes: fig|83333.1.peg.236 or fig|83333.1.peg.914 or fig|83333.1.peg.1367 or fig|83333.1.peg.2190

27. N acetyl D mannosamine transport via diffusion extracellular to periplasm
   N-Acetyl-D-mannosamine [extracellular space] <-> N-Acetyl-D-mannosamine [periplasm]
   Genes: fig|83333.1.peg.236 or fig|83333.1.peg.914 or fig|83333.1.peg.1367 or fig|83333.1.peg.2190

28. N acetylmuramate transport via diffusion extracellular to periplasm
   N-Acetylmuramate [extracellular space] -> N-Acetylmuramate [periplasm]
   Genes: fig|83333.1.peg.236 or fig|83333.1.peg.914 or fig|83333.1.peg.1367 or fig|83333.1.peg.2190

29. O Acetyl L serine transport via diffusion extracellular to periplasm
   O-Acetyl-L-serine [extracellular space] <-> O-Acetyl-L-serine [periplasm]
   Genes: fig|83333.1.peg.1367 or fig|83333.1.peg.2190 or fig|83333.1.peg.236 or fig|83333.1.peg.914

30. Acetate transport via diffusion extracellular to periplasm
   Acetate [extracellular space] <-> Acetate [periplasm]
   Genes: fig|83333.1.peg.236 or fig|83333.1.peg.914 or fig|83333.1.peg.1367 or fig|83333.1.peg.2190

31. adenine transport via diffusion extracellular to periplasm
   Adenine [extracellular space] <-> Adenine [periplasm]
   Genes: fig|83333.1.peg.236 or fig|83333.1.peg.914 or fig|83333.1.peg.1367 or fig|83333.1.peg.2190

32. agmatine transport via diffusion extracellular to periplasm
   Agmatine [extracellular space] <-> Agmatine [periplasm]
   Genes: fig|83333.1.peg.236 or fig|83333.1.peg.914 or fig|83333.1.peg.1367 or fig|83333.1.peg.2190

33. alpha ketoglutarate transport via diffusion extracellular to periplasm
   2-Oxoglutarate [extracellular space] <-> 2-Oxoglutarate [periplasm]
   Genes: fig|83333.1.peg.236 or fig|83333.1.peg.914 or fig|83333.1.peg.1367 or fig|83333.1.peg.2190

34. D alanyl D alanine DalaDala transport via diffusion extracellular to periplasm
   Ala-Ala [extracellular space] <-> Ala-Ala [periplasm]
   Genes: fig|83333.1.peg.236 or fig|83333.1.peg.914 or fig|83333.1.peg.1367 or fig|83333.1.peg.2190

35. L alanine transport via diffusion extracellular to periplasm
   L-Alanine [extracellular space] <-> L-Alanine [periplasm]
   Genes: fig|83333.1.peg.236 or fig|83333.1.peg.914 or fig|83333.1.peg.1367 or fig|83333.1.peg.2190

36. allantoin transport via diffusion extracellular to periplasm
   Allantoin [extracellular space] <-> Allantoin [periplasm]
   Genes: fig|83333.1.peg.236 or fig|83333.1.peg.914 or fig|83333.1.peg.1367 or fig|83333.1.peg.2190

37. Allose transport via diffusion extracellular to periplasm
   D-Allose [extracellular space] <-> D-Allose [periplasm]
   Genes: fig|83333.1.peg.236 or fig|83333.1.peg.914 or fig|83333.1.peg.1367 or fig|83333.1.peg.2190

38. AMP transport via diffusion extracellular to periplasm
   AMP [extracellular space] <-> AMP [periplasm]
   Genes: fig|83333.1.peg.2190 or fig|83333.1.peg.914 or fig|83333.1.peg.1367 or fig|83333.1.peg.236

39. GlcNAc anhMurNAc transport via diffusion extracellular to periplasm
   N-Acetyl-D-glucosamine(anhydrous)N-Acetylmuramic acid [extracellular space] <-> N-Acetyl-D-glucosamine(anhydrous)N-Acetylmuramic acid [periplasm]
   Genes: fig|83333.1.peg.236 or fig|83333.1.peg.914 or fig|83333.1.peg.1367 or fig|83333.1.peg.2190

40. CustomReaction
   Ursin [extracellular space] -> Ursin [periplasm]
   Genes: fig|83333.1.peg.2190 or fig|83333.1.peg.1367 or fig|83333.1.peg.236 or fig|83333.1.peg.914

41. L arabinose transport via diffusion extracellular to periplasm
   L-Arabinose [extracellular space] <-> L-Arabinose [periplasm]
   Genes: fig|83333.1.peg.236 or fig|83333.1.peg.914 or fig|83333.1.peg.1367 or fig|83333.1.peg.2190

42. L arginine transport via diffusion extracellular to periplasm
   L-Arginine [extracellular space] <-> L-Arginine [periplasm]
   Genes: fig|83333.1.peg.236 or fig|83333.1.peg.914 or fig|83333.1.peg.1367 or fig|83333.1.peg.2190

43. L ascorbate transport via diffusion extracellular to periplasm
   L-Ascorbate [extracellular space] <-> L-Ascorbate [periplasm]
   Genes: fig|83333.1.peg.236 or fig|83333.1.peg.914 or fig|83333.1.peg.1367 or fig|83333.1.peg.2190

44. L asparagine transport via diffusion extracellular to periplasm
   L-Asparagine [extracellular space] <-> L-Asparagine [periplasm]
   Genes: fig|83333.1.peg.236 or fig|83333.1.peg.914 or fig|83333.1.peg.1367 or fig|83333.1.peg.2190

45. arsenite transport via diffusion extracellular to periplasm
   Arsenite [extracellular space] <-> Arsenite [periplasm]
   Genes: fig|83333.1.peg.236 or fig|83333.1.peg.914 or fig|83333.1.peg.1367 or fig|83333.1.peg.2190

46. L aspartate transport via diffusion extracellular to periplasm
   L-Aspartate [extracellular space] <-> L-Aspartate [periplasm]
   Genes: fig|83333.1.peg.236 or fig|83333.1.peg.914 or fig|83333.1.peg.1367 or fig|83333.1.peg.2190

47. beta alanine transport via diffusion extracellular to periplasm
   beta-Alanine [extracellular space] <-> beta-Alanine [periplasm]
   Genes: fig|83333.1.peg.236 or fig|83333.1.peg.914 or fig|83333.1.peg.1367 or fig|83333.1.peg.2190

48. CustomReaction
   BIOT [extracellular space] <-> BIOT [periplasm]
   Genes: fig|83333.1.peg.2190 or fig|83333.1.peg.1367 or fig|83333.1.peg.236 or fig|83333.1.peg.914

49. butanesulfonate transport via diffusion extracellular to periplasm
   butanesulfonate [extracellular space] <-> butanesulfonate [periplasm]
   Genes: fig|83333.1.peg.236 or fig|83333.1.peg.914 or fig|83333.1.peg.1367 or fig|83333.1.peg.2190

50. Butyrate transport via diffusion extracellular to periplasm
   Butyrate [extracellular space] <-> Butyrate [periplasm]
   Genes: fig|83333.1.peg.236 or fig|83333.1.peg.914 or fig|83333.1.peg.1367 or fig|83333.1.peg.2190

51. calcium Ca2 transport via diffusion extracellular to periplasm, EC 3.6.3.8
   Ca2+ [extracellular space] <-> Ca2+ [periplasm]
   Genes: fig|83333.1.peg.236 or fig|83333.1.peg.914 or fig|83333.1.peg.1367 or fig|83333.1.peg.2190

52. cadmium Cd2 transport via diffusion extracellular to periplasm
   Cd2+ [extracellular space] <-> Cd2+ [periplasm]
   Genes: fig|83333.1.peg.236 or fig|83333.1.peg.914 or fig|83333.1.peg.1367 or fig|83333.1.peg.2190

53. L Cysteinylglycine transport via diffusion extracellular to periplasm
   Cys-Gly [extracellular space] <-> Cys-Gly [periplasm]
   Genes: fig|83333.1.peg.236 or fig|83333.1.peg.914 or fig|83333.1.peg.1367 or fig|83333.1.peg.2190

54. choline transport via diffusion extracellular to periplasm
   Choline [extracellular space] <-> Choline [periplasm]
   Genes: fig|83333.1.peg.236 or fig|83333.1.peg.914 or fig|83333.1.peg.1367 or fig|83333.1.peg.2190

55. CustomReaction
   N,N'-diacetylchitobiose [extracellular space] <-> N,N'-diacetylchitobiose [periplasm]
   Genes: fig|83333.1.peg.2190 or fig|83333.1.peg.914 or fig|83333.1.peg.1367 or fig|83333.1.peg.236

56. citrate transport via diffusion extracellular to periplasm
   Citrate [extracellular space] <-> Citrate [periplasm]
   Genes: fig|83333.1.peg.236 or fig|83333.1.peg.914 or fig|83333.1.peg.1367 or fig|83333.1.peg.2190

57. chloride Cl 1 transport via diffusion extracellular to periplasm
   Cl- [extracellular space] <-> Cl- [periplasm]
   Genes: fig|83333.1.peg.236 or fig|83333.1.peg.914 or fig|83333.1.peg.1367 or fig|83333.1.peg.2190

58. CMP transport via diffusion extracellular to periplasm
   CMP [extracellular space] <-> CMP [periplasm]
   Genes: fig|83333.1.peg.236 or fig|83333.1.peg.914 or fig|83333.1.peg.1367 or fig|83333.1.peg.2190

59. CustomReaction
   Chloramphenicol [extracellular space] <-> Chloramphenicol [periplasm]
   Genes: fig|83333.1.peg.1367 or fig|83333.1.peg.2190 or fig|83333.1.peg.914 or fig|83333.1.peg.236

60. CO2 transport via diffusion extracellular to periplasm
   CO2 [extracellular space] <-> CO2 [periplasm]
   Genes: fig|83333.1.peg.236 or fig|83333.1.peg.914 or fig|83333.1.peg.1367 or fig|83333.1.peg.2190

61. cobalt Co2 transport via diffusion extracellular to periplasm
   Co2+ [extracellular space] <-> Co2+ [periplasm]
   Genes: fig|83333.1.peg.236 or fig|83333.1.peg.914 or fig|83333.1.peg.1367 or fig|83333.1.peg.2190

62. CustomReaction
   D-Carnitine [extracellular space] <-> D-Carnitine [periplasm]
   Genes: fig|83333.1.peg.1367 or fig|83333.1.peg.2190 or fig|83333.1.peg.914 or fig|83333.1.peg.236

63. L carnitine transport via diffusion extracellular to periplasm
   Carnitine [extracellular space] <-> Carnitine [periplasm]
   Genes: fig|83333.1.peg.236 or fig|83333.1.peg.914 or fig|83333.1.peg.1367 or fig|83333.1.peg.2190

64. cytosine transport via diffusion extracellular to periplasm
   Cytosine [extracellular space] <-> Cytosine [periplasm]
   Genes: fig|83333.1.peg.236 or fig|83333.1.peg.914 or fig|83333.1.peg.1367 or fig|83333.1.peg.2190

65. copper Cu2 transport via diffusion extracellular to periplasm
   Cu2+ [extracellular space] <-> Cu2+ [periplasm]
   Genes: fig|83333.1.peg.2190 or fig|83333.1.peg.236 or fig|83333.1.peg.914 or fig|83333.1.peg.1367

66. CustomReaction
   Cu+ [extracellular space] <-> Cu+ [periplasm]
   Genes: fig|83333.1.peg.236 or fig|83333.1.peg.914 or fig|83333.1.peg.1367 or fig|83333.1.peg.2190

67. Cyanide transport via diffusion extracellular to periplasm
   HCN [extracellular space] <-> HCN [periplasm]
   Genes: fig|83333.1.peg.236 or fig|83333.1.peg.914 or fig|83333.1.peg.1367 or fig|83333.1.peg.2190

68. Cyanate transport via diffusion extracellular to periplasm
   Cyanate [extracellular space] <-> Cyanate [periplasm]
   Genes: fig|83333.1.peg.236 or fig|83333.1.peg.914 or fig|83333.1.peg.1367 or fig|83333.1.peg.2190

69. D cysteine transport via diffusion extracellular to periplasm
   D-Cysteine [extracellular space] <-> D-Cysteine [periplasm]
   Genes: fig|83333.1.peg.236 or fig|83333.1.peg.914 or fig|83333.1.peg.1367 or fig|83333.1.peg.2190

70. L cysteine transport via diffusion extracellular to periplasm
   L-Cysteine [extracellular space] <-> L-Cysteine [periplasm]
   Genes: fig|83333.1.peg.236 or fig|83333.1.peg.914 or fig|83333.1.peg.1367 or fig|83333.1.peg.2190

71. cytidine transport via diffusion extracellular to periplasm
   Cytidine [extracellular space] <-> Cytidine [periplasm]
   Genes: fig|83333.1.peg.236 or fig|83333.1.peg.914 or fig|83333.1.peg.1367 or fig|83333.1.peg.2190

72. D Alanine transport via diffusion extracellular to periplasm
   D-Alanine [extracellular space] <-> D-Alanine [periplasm]
   Genes: fig|83333.1.peg.236 or fig|83333.1.peg.914 or fig|83333.1.peg.1367 or fig|83333.1.peg.2190

73. dAMP transport via diffusion extracellular to periplasm
   dAMP [extracellular space] <-> dAMP [periplasm]
   Genes: fig|83333.1.peg.236 or fig|83333.1.peg.914 or fig|83333.1.peg.1367 or fig|83333.1.peg.2190

74. 1 5 Diaminopentane transport via diffusion extracellular to periplasm
   Cadaverine [extracellular space] <-> Cadaverine [periplasm]
   Genes: fig|83333.1.peg.236 or fig|83333.1.peg.914 or fig|83333.1.peg.1367 or fig|83333.1.peg.2190

75. Decanoate transport via diffusion extracellular to periplasm
   Decanoate [extracellular space] <-> Decanoate [periplasm]
   Genes: fig|83333.1.peg.236 or fig|83333.1.peg.914 or fig|83333.1.peg.1367 or fig|83333.1.peg.2190

76. dCMP transport via diffusion extracellular to periplasm
   dCMP [extracellular space] <-> dCMP [periplasm]
   Genes: fig|83333.1.peg.236 or fig|83333.1.peg.914 or fig|83333.1.peg.1367 or fig|83333.1.peg.2190

77. 2 dehydro 3 deoxy D gluconate transport via diffusion extracellular to periplasm
   2-keto-3-deoxygluconate [extracellular space] <-> 2-keto-3-deoxygluconate [periplasm]
   Genes: fig|83333.1.peg.914 or fig|83333.1.peg.1367 or fig|83333.1.peg.2190 or fig|83333.1.peg.236

78. dGMP transport via diffusion extracellular to periplasm
   dGMP [extracellular space] <-> dGMP [periplasm]
   Genes: fig|83333.1.peg.236 or fig|83333.1.peg.914 or fig|83333.1.peg.1367 or fig|83333.1.peg.2190

79. deoxyguanosine transport via diffusion extracellular to periplasm
   Deoxyguanosine [extracellular space] <-> Deoxyguanosine [periplasm]
   Genes: fig|83333.1.peg.236 or fig|83333.1.peg.914 or fig|83333.1.peg.1367 or fig|83333.1.peg.2190

80. Dihydroxyacetone transport via diffusion extracellular to periplasm
   Glycerone [extracellular space] <-> Glycerone [periplasm]
   Genes: fig|83333.1.peg.236 or fig|83333.1.peg.914 or fig|83333.1.peg.1367 or fig|83333.1.peg.2190

81. dIMP transport via diffusion extracellular to periplasm
   dIMP [extracellular space] <-> dIMP [periplasm]
   Genes: fig|83333.1.peg.236 or fig|83333.1.peg.914 or fig|83333.1.peg.1367 or fig|83333.1.peg.2190

82. deoxyinosine transport via diffusion extracellular to periplasm
   Deoxyinosine [extracellular space] <-> Deoxyinosine [periplasm]
   Genes: fig|83333.1.peg.236 or fig|83333.1.peg.914 or fig|83333.1.peg.1367 or fig|83333.1.peg.2190

83. Dimethyl sulfoxide transport via diffusion extracellular to periplasm
   DMSO [extracellular space] <-> DMSO [periplasm]
   Genes: fig|83333.1.peg.236 or fig|83333.1.peg.914 or fig|83333.1.peg.1367 or fig|83333.1.peg.2190

84. Dimethyl sulfide transport via diffusion extracellular to periplasm
   Methyl sulfide [extracellular space] <-> Methyl sulfide [periplasm]
   Genes: fig|83333.1.peg.236 or fig|83333.1.peg.914 or fig|83333.1.peg.1367 or fig|83333.1.peg.2190

85. dopamine transport via diffusion extracellular to periplasm
   Dopamine [extracellular space] <-> Dopamine [periplasm]
   Genes: fig|83333.1.peg.236 or fig|83333.1.peg.914 or fig|83333.1.peg.1367 or fig|83333.1.peg.2190

86. CustomReaction
   Adriamycin [extracellular space] <-> Adriamycin [periplasm]
   Genes: fig|83333.1.peg.1367 or fig|83333.1.peg.2190 or fig|83333.1.peg.914 or fig|83333.1.peg.236

87. D serine transport via diffusion extracellular to periplasm
   D-Serine [extracellular space] <-> D-Serine [periplasm]
   Genes: fig|83333.1.peg.236 or fig|83333.1.peg.914 or fig|83333.1.peg.1367 or fig|83333.1.peg.2190

88. dTMP transport via diffusion extracellular to periplasm
   dTMP [extracellular space] <-> dTMP [periplasm]
   Genes: fig|83333.1.peg.236 or fig|83333.1.peg.914 or fig|83333.1.peg.1367 or fig|83333.1.peg.2190

89. dUMP transport via diffusion extracellular to periplasm
   dUMP [extracellular space] <-> dUMP [periplasm]
   Genes: fig|83333.1.peg.236 or fig|83333.1.peg.914 or fig|83333.1.peg.1367 or fig|83333.1.peg.2190

90. ethanolamine transport via diffusion extracellular
   Aminoethanol [extracellular space] <-> Aminoethanol [periplasm]
   Genes: fig|83333.1.peg.236 or fig|83333.1.peg.914 or fig|83333.1.peg.1367 or fig|83333.1.peg.2190

91. ethanesulfonate transport via diffusion extracellular to periplasm
   ethanesulfonate [extracellular space] <-> ethanesulfonate [periplasm]
   Genes: fig|83333.1.peg.236 or fig|83333.1.peg.914 or fig|83333.1.peg.1367 or fig|83333.1.peg.2190

92. ethanol transport via diffusion extracellular to periplasm
   Ethanol [extracellular space] <-> Ethanol [periplasm]
   Genes: fig|83333.1.peg.236 or fig|83333.1.peg.914 or fig|83333.1.peg.1367 or fig|83333.1.peg.2190

93. fructose 6 phosphate transport via diffusion extracellular to periplasm
   D-fructose-6-phosphate [extracellular space] <-> D-fructose-6-phosphate [periplasm]
   Genes: fig|83333.1.peg.236 or fig|83333.1.peg.914 or fig|83333.1.peg.1367 or fig|83333.1.peg.2190

94. formaldehyde transport via diffusion extracellular to periplasm
   Formaldehyde [extracellular space] <-> Formaldehyde [periplasm]
   Genes: fig|83333.1.peg.236 or fig|83333.1.peg.914 or fig|83333.1.peg.1367 or fig|83333.1.peg.2190

95. iron II transport via diffusion extracellular to periplasm
   Fe2+ [extracellular space] <-> Fe2+ [periplasm]
   Genes: fig|83333.1.peg.236 or fig|83333.1.peg.914 or fig|83333.1.peg.1367 or fig|83333.1.peg.2190

96. iron III transport via diffusion extracellular to periplasm
   fe3 [extracellular space] <-> fe3 [periplasm]
   Genes: fig|83333.1.peg.236 or fig|83333.1.peg.914 or fig|83333.1.peg.1367 or fig|83333.1.peg.2190

97. formate transport via diffusion extracellular to periplasm
   Formate [extracellular space] <-> Formate [periplasm]
   Genes: fig|83333.1.peg.236 or fig|83333.1.peg.914 or fig|83333.1.peg.1367 or fig|83333.1.peg.2190

98. fructoselysine transporter via diffusion extracellular
   fructoselysine [extracellular space] <-> fructoselysine [periplasm]
   Genes: fig|83333.1.peg.236 or fig|83333.1.peg.914 or fig|83333.1.peg.1367 or fig|83333.1.peg.2190

99. D fructuronate transport via diffusion extracellular
   D-Fructuronate [extracellular space] <-> D-Fructuronate [periplasm]
   Genes: fig|83333.1.peg.236 or fig|83333.1.peg.914 or fig|83333.1.peg.1367 or fig|83333.1.peg.2190

100. D fructose transport via diffusion extracellular to periplasm
   D-Fructose [extracellular space] <-> D-Fructose [periplasm]
   Genes: fig|83333.1.peg.236 or fig|83333.1.peg.914 or fig|83333.1.peg.1367 or fig|83333.1.peg.2190

101. L fucose transport via diffusion extracellular to periplasm
   L-Fucose [extracellular space] <-> L-Fucose [periplasm]
   Genes: fig|83333.1.peg.236 or fig|83333.1.peg.914 or fig|83333.1.peg.1367 or fig|83333.1.peg.2190

102. Fumarate transport via diffusion extracellular to periplasm
   Fumarate [extracellular space] <-> Fumarate [periplasm]
   Genes: fig|83333.1.peg.236 or fig|83333.1.peg.914 or fig|83333.1.peg.1367 or fig|83333.1.peg.2190

103. CustomReaction
   Fusidic acid [extracellular space] <-> Fusidic acid [periplasm]
   Genes: fig|83333.1.peg.1367 or fig|83333.1.peg.2190 or fig|83333.1.peg.914 or fig|83333.1.peg.236

104. D glucose 1 phosphate transport via diffusion
   Glucose-1-phosphate [extracellular space] <-> Glucose-1-phosphate [periplasm]
   Genes: fig|83333.1.peg.236 or fig|83333.1.peg.914 or fig|83333.1.peg.1367 or fig|83333.1.peg.2190

105. glycero 3 phosphocholine transport via diffusion extracellular to periplasm
   Glycerophosphocholine [extracellular space] <-> Glycerophosphocholine [periplasm]
   Genes: fig|83333.1.peg.236 or fig|83333.1.peg.914 or fig|83333.1.peg.1367 or fig|83333.1.peg.2190

106. glycero 3 phosphoethanolamine transport via diffusion extracellular to periplasm
   Glycerophosphoethanolamine [extracellular space] <-> Glycerophosphoethanolamine [periplasm]
   Genes: fig|83333.1.peg.914 or fig|83333.1.peg.1367 or fig|83333.1.peg.2190 or fig|83333.1.peg.236

107. glycerophoglycerol transport via diffusion extracellular to periplasm
   Glycerophosphoglycerol [extracellular space] <-> Glycerophosphoglycerol [periplasm]
   Genes: fig|83333.1.peg.236 or fig|83333.1.peg.914 or fig|83333.1.peg.1367 or fig|83333.1.peg.2190

108. glycero 3 phospho 1 inositol transport via diffusion extracellular to periplasm
   sn-glycero-3-Phospho-1-inositol [extracellular space] <-> sn-glycero-3-Phospho-1-inositol [periplasm]
   Genes: fig|83333.1.peg.236 or fig|83333.1.peg.914 or fig|83333.1.peg.1367 or fig|83333.1.peg.2190

109. glycerophosphserine transport via diffusion extracellular to periplasm
   Glycerophosphoserine [extracellular space] <-> Glycerophosphoserine [periplasm]
   Genes: fig|83333.1.peg.236 or fig|83333.1.peg.914 or fig|83333.1.peg.1367 or fig|83333.1.peg.2190

110. glucose 6 phosphate transport via diffusion extracellular to periplasm
   D-glucose-6-phosphate [extracellular space] <-> D-glucose-6-phosphate [periplasm]
   Genes: fig|83333.1.peg.236 or fig|83333.1.peg.914 or fig|83333.1.peg.1367 or fig|83333.1.peg.2190

111. D galactose 1 phosphate transport via diffusion extracellular to periplasm
   D-Galactose 1-phosphate [extracellular space] <-> D-Galactose 1-phosphate [periplasm]
   Genes: fig|83333.1.peg.236 or fig|83333.1.peg.914 or fig|83333.1.peg.1367 or fig|83333.1.peg.2190

112. beta D galactose transport via diffusion extracellular to periplasm
   beta D-Galactose [extracellular space] <-> beta D-Galactose [periplasm]
   Genes: fig|83333.1.peg.236 or fig|83333.1.peg.914 or fig|83333.1.peg.1367 or fig|83333.1.peg.2190

113. L galactonate transport via diffusion extracellular to periplasm
   L-Galactonate [extracellular space] <-> L-Galactonate [periplasm]
   Genes: fig|83333.1.peg.2190 or fig|83333.1.peg.1367 or fig|83333.1.peg.914 or fig|83333.1.peg.236

114. D galactonate transport via diffusion extracellular to periplasm
   D-Galactonate [extracellular space] <-> D-Galactonate [periplasm]
   Genes: fig|83333.1.peg.236 or fig|83333.1.peg.914 or fig|83333.1.peg.1367 or fig|83333.1.peg.2190

115. D galactarte transport via diffusion extracellular to periplasm
   D-Mucic acid [extracellular space] <-> D-Mucic acid [periplasm]
   Genes: fig|83333.1.peg.236 or fig|83333.1.peg.914 or fig|83333.1.peg.1367 or fig|83333.1.peg.2190

116. Galactitol transport via diffusion extracellular to periplasm
   Dulcose [extracellular space] <-> Dulcose [periplasm]
   Genes: fig|83333.1.peg.236 or fig|83333.1.peg.914 or fig|83333.1.peg.1367 or fig|83333.1.peg.2190

117. D galacturonate transport via diffusion extracellular to periplasm
   D-Galacturonate [extracellular space] <-> D-Galacturonate [periplasm]
   Genes: fig|83333.1.peg.236 or fig|83333.1.peg.914 or fig|83333.1.peg.1367 or fig|83333.1.peg.2190

118. D galactose transport via diffusion extracellular to periplasm
   Galactose [extracellular space] <-> Galactose [periplasm]
   Genes: fig|83333.1.peg.236 or fig|83333.1.peg.914 or fig|83333.1.peg.1367 or fig|83333.1.peg.2190

119. D glucosamine 6 phosphate transport via diffusion extracellular to periplasm
   D-Glucosamine phosphate [extracellular space] <-> D-Glucosamine phosphate [periplasm]
   Genes: fig|83333.1.peg.236 or fig|83333.1.peg.914 or fig|83333.1.peg.1367 or fig|83333.1.peg.2190

120. D glucosamine transport via diffusion extracellular to periplasm
   GLUM [extracellular space] <-> GLUM [periplasm]
   Genes: fig|83333.1.peg.236 or fig|83333.1.peg.914 or fig|83333.1.peg.1367 or fig|83333.1.peg.2190

121. gamma butyrobetaine transport via diffusion extracellular to periplasm
   gamma-butyrobetaine [extracellular space] <-> gamma-butyrobetaine [periplasm]
   Genes: fig|83333.1.peg.236 or fig|83333.1.peg.914 or fig|83333.1.peg.1367 or fig|83333.1.peg.2190

122. GDP transport via diffusion extracellular to periplasm
   GDP [extracellular space] <-> GDP [periplasm]
   Genes: fig|83333.1.peg.1367 or fig|83333.1.peg.2190 or fig|83333.1.peg.914 or fig|83333.1.peg.236

123. D gluconate transport via diffusion extracellular to periplasm
   GLCN [extracellular space] <-> GLCN [periplasm]
   Genes: fig|83333.1.peg.236 or fig|83333.1.peg.914 or fig|83333.1.peg.1367 or fig|83333.1.peg.2190

124. D glucarate transport via diffusion extracellular to periplasm
   D-Glucarate [extracellular space] <-> D-Glucarate [periplasm]
   Genes: fig|83333.1.peg.236 or fig|83333.1.peg.914 or fig|83333.1.peg.1367 or fig|83333.1.peg.2190

125. D glucuronate 1 phosphate transport via diffusion extracellular to periplasm
   D-Glucuronate 1-phosphate [extracellular space] <-> D-Glucuronate 1-phosphate [periplasm]
   Genes: fig|83333.1.peg.236 or fig|83333.1.peg.914 or fig|83333.1.peg.1367 or fig|83333.1.peg.2190

126. D glucuronat transport via diffusion extracellular to periplasm
   Glucuronate [extracellular space] <-> Glucuronate [periplasm]
   Genes: fig|83333.1.peg.236 or fig|83333.1.peg.914 or fig|83333.1.peg.1367 or fig|83333.1.peg.2190

127. glucose transport via diffusion extracellular to periplasm
   D-Glucose [extracellular space] <-> D-Glucose [periplasm]
   Genes: fig|83333.1.peg.236 or fig|83333.1.peg.914 or fig|83333.1.peg.1367 or fig|83333.1.peg.2190

128. L glutamine transport via diffusion extracellular to periplasm
   L-Glutamine [extracellular space] <-> L-Glutamine [periplasm]
   Genes: fig|83333.1.peg.236 or fig|83333.1.peg.914 or fig|83333.1.peg.1367 or fig|83333.1.peg.2190

129. L glutamate transport via diffusion extracellular to periplasm
   L-Glutamate [extracellular space] <-> L-Glutamate [periplasm]
   Genes: fig|83333.1.peg.236 or fig|83333.1.peg.914 or fig|83333.1.peg.1367 or fig|83333.1.peg.2190

130. Glyceraldehyde transport via diffusion extracellular to periplasm
   D-Glyceraldehyde [extracellular space] <-> D-Glyceraldehyde [periplasm]
   Genes: fig|83333.1.peg.236 or fig|83333.1.peg.914 or fig|83333.1.peg.1367 or fig|83333.1.peg.2190

131. Glycine betaine transport via diffusion extracellular to periplasm
   BET [extracellular space] <-> BET [periplasm]
   Genes: fig|83333.1.peg.236 or fig|83333.1.peg.914 or fig|83333.1.peg.1367 or fig|83333.1.peg.2190

132. Glycerol 2 phosphate transport via diffusion extracellular to periplasm
   Glycerol 2-phosphate [extracellular space] <-> Glycerol 2-phosphate [periplasm]
   Genes: fig|83333.1.peg.2190 or fig|83333.1.peg.236 or fig|83333.1.peg.914 or fig|83333.1.peg.1367

Subsystem: Transport, Outer Membrane Porin